3-methylbutanol biosynthesis (engineered) in an organism or community that the file does not name
Subsystem of SGB_021 (petemeng/metagenomics-best-practices), a genome-scale metabolic model of an organism or community that the file does not name. It holds 28 reactions and 6 genes.

reaction | equation | compartment | EC | gene rule | PMID
rxn00543_c0: Ethanol:NAD+ oxidoreductase | NAD + Ethanol <-> H+ + NADH + Acetaldehyde | cytosol | 1.1.1.1 | SGB_021__k141_46679_16 | -
rxn00735_c0: (2R,3S)-3-methylmalate:NAD+ oxidoreductase | NAD + D-erythro-3-Methylmalate -> CO2 + NADH + 2-Oxobutyrate | cytosol | 1.1.1.85 | SGB_021__k141_48699_1 or SGB_021__k141_8511_11 | -
rxn00763_c0: Glycerol:NAD+ oxidoreductase | NAD + Glycerol <-> H+ + NADH + D-Glyceraldehyde | cytosol | 1.1.1.1 | SGB_021__k141_46679_16 | -
rxn00902_c0: acetyl-CoA:3-methyl-2-oxobutanoate C-acetyltransferase (thioester-hydrolysing, carboxymethyl-forming) | H2O + Acetyl-CoA + 3-Methyl-2-oxobutanoate -> H+ + CoA + 2-Isopropylmalate | cytosol | 2.3.3.13 | SGB_021__k141_45876_6 | -
rxn02789_c0: 2-Isopropylmalate hydro-lyase | 2-Isopropylmalate <-> H2O + 2-Isopropylmaleate | cytosol | 4.2.1.33 | SGB_021__k141_2649_6 and SGB_021__k141_2649_7 | -
rxn02811_c0: 3-Isopropylmalate hydro-lyase | 3-Isopropylmalate <-> H2O + 2-Isopropylmaleate | cytosol | 4.2.1.33 | SGB_021__k141_2649_6 and SGB_021__k141_2649_7 | -
rxn12193_c0: 3-isopropylmalate dehydratase | 2-Isopropylmalate <-> 3-Isopropylmalate | cytosol | 4.2.1.33 | SGB_021__k141_2649_6 and SGB_021__k141_2649_7 | -
rxn03062_c0: 3-Isopropylmalate:NAD+ oxidoreductase | NAD + 3-Isopropylmalate <-> H+ + NADH + 2-isopropyl-3-oxosuccinate | cytosol | 1.1.1.85 | SGB_021__k141_48699_1 or SGB_021__k141_8511_11 | -
rxn01208_c0: 2-Oxo-4-methyl-3-carboxypentanoate decarboxylation | H+ + 2-isopropyl-3-oxosuccinate -> CO2 + 4MOP | cytosol | 1.1.1.85 | - | -
rxn13209_c0: 4-Methyl-2-oxopentanoate decarboxylase | H+ + 4MOP -> CO2 + 3-Methylbutanal | cytosol | 4.1.1.72 | - | -
rxn03955_c0: 3-Methylbutanol:NAD(P) oxidoreductase | NAD + Isoamyl alcohol <-> H+ + NADH + 3-Methylbutanal | cytosol | 1.1.1.1 | SGB_021__k141_46679_16 | -
rxn11245_c0: 3-isopropylmalate dehydrogenase | NAD + 3-Isopropylmalate -> CO2 + NADH + 4MOP | cytosol | 1.1.1.85 | SGB_021__k141_48699_1 or SGB_021__k141_8511_11 | -
rxn01530_c0: Retinol:NAD+ oxidoreductase | NAD + Retinol <-> H+ + NADH + Retinal | cytosol | 1.1.1.1 | SGB_021__k141_46679_16 | -
rxn01608_c0: (R)-Mevalonate:NAD+ oxidoreductase | NADH + Mevaldate -> NAD + Mevalonic acid | cytosol | 1.1.1.1 | SGB_021__k141_46679_16 | -
rxn01710_c0: Propane-1,3-diol:NAD+ 1-oxidoreductase | H+ + NADH + Propanal <-> NAD + Optal | cytosol | 1.1.1.1 | SGB_021__k141_46679_16 | -
rxn01902_c0: Phenylethylalcohol:NAD+ oxidoreductase | NAD + 2-phenylethanol <-> H+ + NADH + alpha-Tolualdehyde | cytosol | 1.1.1.1 | SGB_021__k141_46679_16 | -
rxn02748_c0: (3S)-3-Methyl-2-oxopentanoate carboxy-lyase | H+ + 3MOP -> CO2 + 2-Methylbutanal | cytosol | 4.1.1.72 | - | -
rxn02996_c0: 4-Hydroxyphenylethanol:NAD+ oxidoreductase | NAD + Tyrosol <-> H+ + NADH + 4-Hydroxyphenylacetaldehyde | cytosol | 1.1.1.1 | SGB_021__k141_46679_16 | -
rxn03282_c0: rxn03282 | NAD + 5beta-Cholestane-3alpha,7alpha,26-triol <-> H+ + NADH + 3alpha,7alpha-Dihydroxy-5beta-cholestan-26-al | cytosol | 1.1.1.1 | SGB_021__k141_46679_16 | -
rxn03333_c0: 3,4-Dihydroxyphenylethyleneglycol:NAD+ oxidoreductase | NAD + 3,4-Dihydroxyphenylethyleneglycol <-> H+ + NADH + 3,4-Dihydroxymandelaldehyde | cytosol | 1.1.1.1 | SGB_021__k141_46679_16 | -
rxn04726_c0: 1-hydroxymethylnaphthalene:NAD+ oxidoreductase | NAD + 1-Naphthalenemethanol <-> H+ + NADH + 1-Naphthaldehyde | cytosol | 1.1.1.1 | SGB_021__k141_46679_16 | -
rxn04736_c0: (2-naphthyl)methanol:NAD+ oxidoreductase | NAD + (2-Naphthyl)methanol <-> H+ + NADH + 2-Naphthaldehyde | cytosol | 1.1.1.1 | SGB_021__k141_46679_16 | -
rxn04908_c0: Trichloroethanol:NAD+ oxidoreductase | H+ + NADH + Chloral hydrate -> H2O + NAD + Trichloroethanol | cytosol | 1.1.1.1 | SGB_021__k141_46679_16 | -
rxn11809_c0: alcophosphamide:NAD+ oxidoreductase | H+ + NADH + Aldophosphamide <-> NAD + Alcophosphamide | cytosol | 1.1.1.1 | SGB_021__k141_46679_16 | -
rxn11834_c0: 2-phenyl-1,3-propanediol monocarbamate:NAD+ oxidoreductase | NAD + 2-Phenyl-1,3-propanediol monocarbamate <-> H+ + NADH + 3-Carbamoyl-2-phenylpropionaldehyde | cytosol | 1.1.1.1 | SGB_021__k141_46679_16 | -
rxn11838_c0: 4-hydroxy-5-phenyltetrahydro-1,3-oxazin-2-one:NAD+ oxidoreductase | NAD + 4-Hydroxy-5-phenyltetrahydro-1,3-oxazin-2-one <-> H+ + NADH + 5-Phenyl-1,3-oxazinane-2,4-dione | cytosol | 1.1.1.1 | SGB_021__k141_46679_16 | -
rxn14054_c0: trans-3-Chloro-2-propene-1-ol:NAD+ oxidoreductase | NAD + trans-3-Chloro-2-propene-1-ol <-> H+ + NADH + 3-Chloroallyl aldehyde | cytosol | 1.1.1.1 | SGB_021__k141_46679_16 | -
rxn14089_c0: cis-3-Chloro-2-propene-1-ol:NAD+ oxidoreductase | NAD + cis-3-Chloro-2-propene-1-ol <-> H+ + NADH + cis-3-Chloroallyl aldehyde | cytosol | 1.1.1.1 | SGB_021__k141_46679_16 | -

Genes: SGB_021__k141_46679_16, SGB_021__k141_48699_1, SGB_021__k141_8511_11, SGB_021__k141_45876_6, SGB_021__k141_2649_6, SGB_021__k141_2649_7